One subsystem of Path2Models BMID000000142309, a genome-scale metabolic model of Helicobacter cinaedi ATCC BAA-847: 2 reactions and 3 genes.
The model assigns no subsystems; reactions are grouped by the KEGG pathway of their KEGG reaction, so a group may be only a fragment of its pathway. Arrows are two-way because the pipeline did not curate directions.

1. L-tyrosine:2-oxoglutarate aminotransferase, EC 2.6.1.1, 2.6.1.5, 2.6.1.57, 2.6.1.9
   2-oxoglutarate + L-tyrosine zwitterion <-> 3-(4-hydroxyphenyl)pyruvate + L-glutamate  (intracellular)
   Genes: HCBAA847_1115 or HCBAA847_0327

2. Prephenate:NAD+ oxidoreductase(decarboxylating), EC 1.3.1.12, 1.3.1.43, 1.3.1.52
   prephenate + NAD(+) <-> NADH(2-) + CO(2) + 3-(4-hydroxyphenyl)pyruvate  (intracellular)
   Genes: HCBAA847_0122

Subsystem: Novobiocin biosynthesis